Pathway: Pentose phosphate pathway - Cutibacterium acnes TypeIA2 P.acn17
KEGG pathway pav00030
Organism: Cutibacterium acnes TypeIA2 P.acn17 (Prokaryotes > Bacteria > Actinomycetota > Cutibacterium)
Projected from a reference pathway through KEGG orthologs, so not all of it need apply to this organism.
Only part of this genome's gene assignments is listed here.
Class: Metabolism > Carbohydrate metabolism

The pentose phosphate pathway is a process of glucose turnover that produces NADPH as reducing equivalents and pentoses as essential parts of nucleotides. There are two different phases in the pathway. One is irreversible oxidative phase in which glucose-6P is converted to ribulose-5P by oxidative decarboxylation, and NADPH is generated. The other is reversible non-oxidative phase in which phosphorylated sugars are interconverted to generate xylulose-5P, ribulose-5P, and ribose-5P. Phosphoribosyl pyrophosphate (PRPP) formed from ribose-5P is an activated compound used in the biosynthesis of histidine and purine/pyrimidine nucleotides. This pathway map also shows the Entner-Doudoroff pathway where 6-P-gluconate is dehydrated and then cleaved into pyruvate and glyceraldehyde-3P.

## Pentose phosphate pathway (Pentose phosphate cycle) (module M00004, complete in this genome)
1) beta-D-Glucose 6-phosphate => D-Glucono-1,5-lactone 6-phosphate. beta-D-Glucose 6-phosphate + NADP+ <=> D-Glucono-1,5-lactone 6-phosphate + NADPH + H+ (R02736, EC 1.1.1.363, 1.1.1.49). Catalysed by glucose-6-phosphate 1-dehydrogenase: TIA2EST22_07835. Alternatively: beta-D-Glucose 6-phosphate + NAD+ <=> D-Glucono-1,5-lactone 6-phosphate + NADH + H+ (R10907, EC 1.1.1.363). Catalysed by glucose-6-phosphate 1-dehydrogenase: TIA2EST22_07835.
2) D-Glucono-1,5-lactone 6-phosphate => 6-Phospho-D-gluconate. D-Glucono-1,5-lactone 6-phosphate + H2O <=> 6-Phospho-D-gluconate (R02035, EC 3.1.1.31). Catalysed by 6-phosphogluconolactonase: TIA2EST22_07845; 6-phosphogluconolactonase: TIA2EST22_07645.
3) 6-Phospho-D-gluconate => D-Ribulose 5-phosphate. 6-Phospho-D-gluconate + NADP+ <=> D-Ribulose 5-phosphate + CO2 + NADPH + H+ (R01528, EC 1.1.1.44). Catalysed by 6-phosphogluconate dehydrogenase: TIA2EST22_07990. Alternatively: 6-Phospho-D-gluconate + NAD+ <=> D-Ribulose 5-phosphate + CO2 + NADH + H+ (R10221, EC 1.1.1.343). Catalysed by 6-phosphogluconate dehydrogenase: TIA2EST22_07990.
4) D-Ribulose 5-phosphate <=> D-Xylulose 5-phosphate (R01529, EC 5.1.3.1). Catalysed by ribulose-phosphate 3-epimerase: TIA2EST22_05965.
5) From the product of step 3: D-Ribulose 5-phosphate <=> D-Ribose 5-phosphate. D-Ribose 5-phosphate <=> D-Ribulose 5-phosphate (R01056, EC 5.3.1.6). Catalysed by ribose 5-phosphate isomerase B: TIA2EST22_07960, TIA2EST22_11510.
6) D-Ribose 5-phosphate + D-Xylulose 5-phosphate <=> Sedoheptulose 7-phosphate + D-Glyceraldehyde 3-phosphate. Sedoheptulose 7-phosphate + D-Glyceraldehyde 3-phosphate <=> D-Ribose 5-phosphate + D-Xylulose 5-phosphate (R01641, EC 2.2.1.1). Catalysed by transketolase: TIA2EST22_11480.
7) Sedoheptulose 7-phosphate + D-Glyceraldehyde 3-phosphate <=> D-Erythrose 4-phosphate + D-Fructose 6-phosphate (R08575, EC 2.2.1.2). Catalysed by transaldolase: TIA2EST22_02245.
8) D-Erythrose 4-phosphate + D-Xylulose 5-phosphate <=> D-Fructose 6-phosphate + D-Glyceraldehyde 3-phosphate. D-Fructose 6-phosphate + D-Glyceraldehyde 3-phosphate <=> D-Erythrose 4-phosphate + D-Xylulose 5-phosphate (R01067, EC 2.2.1.1). Catalysed by transketolase: TIA2EST22_11480.
9) D-Fructose 6-phosphate <=> alpha-D-Glucose 6-phosphate. alpha-D-Glucose 6-phosphate <=> D-Fructose 6-phosphate (R13199, EC 5.3.1.9). Catalysed by glucose-6-phosphate isomerase: pgi (TIA2EST22_10400).
10) alpha-D-Glucose 6-phosphate <=> beta-D-Glucose 6-phosphate (R02739, EC 5.3.1.9). Catalysed by glucose-6-phosphate isomerase: pgi.

## Formaldehyde assimilation, ribulose monophosphate pathway (module M00345, partly present)
1) D-Ribulose 5-phosphate + Formaldehyde <=> D-arabino-Hex-3-ulose 6-phosphate. Reaction R05338.
2) D-arabino-Hex-3-ulose 6-phosphate <=> D-Fructose 6-phosphate. Reaction R05339.
3) D-Fructose 6-phosphate => D-Fructose 1,6-bisphosphate. ATP + D-Fructose 6-phosphate <=> ADP + D-Fructose 1,6-bisphosphate (R00756, EC 2.7.1.11). Catalysed by 6-phosphofructokinase 1: TIA2EST22_11105; 6-phosphofructokinase 2: TIA2EST22_00720; ATP-dependent phosphofructokinase / diphosphate-dependent phosphofructokinase: TIA2EST22_00440.
4) D-Fructose 1,6-bisphosphate <=> D-Glyceraldehyde 3-phosphate. D-Fructose 1,6-bisphosphate <=> Glycerone phosphate + D-Glyceraldehyde 3-phosphate (R01068, EC 4.1.2.13). Catalysed by fructose-bisphosphate aldolase, class I: TIA2EST22_09905; fructose-bisphosphate aldolase, class II: TIA2EST22_09840.

## Further reactions
- 2-Dehydro-3-deoxy-6-phospho-D-gluconate <=> D-Glyceraldehyde 3-phosphate + Pyruvate (R05605, EC 4.1.2.14). Catalysed by 2-dehydro-3-deoxyphosphogluconate aldolase / (4S)-4-hydroxy-2-oxoglutarate aldolase: TIA2EST22_01865, TIA2EST22_10410.
- D-Ribose 5-phosphate <=> 5-Phospho-alpha-D-ribose 1-diphosphate. ATP + D-Ribose 5-phosphate <=> AMP + 5-Phospho-alpha-D-ribose 1-diphosphate (R01049, EC 2.7.6.1). Catalysed by ribose-phosphate pyrophosphokinase: TIA2EST22_02655.
- 2-Dehydro-3-deoxy-D-gluconate => 2-Dehydro-3-deoxy-6-phospho-D-gluconate. ATP + 2-Dehydro-3-deoxy-D-gluconate <=> ADP + 2-Dehydro-3-deoxy-6-phospho-D-gluconate (R01541, EC 2.7.1.45). Catalysed by 2-dehydro-3-deoxygluconokinase: TIA2EST22_01860, TIA2EST22_04400.
- D-Fructose 6-phosphate <=> D-Fructose 1,6-bisphosphate. Diphosphate + D-Fructose 6-phosphate <=> Orthophosphate + D-Fructose 1,6-bisphosphate (R00764, EC 2.7.1.90). Catalysed by diphosphate-dependent phosphofructokinase: TIA2EST22_05415; ATP-dependent phosphofructokinase / diphosphate-dependent phosphofructokinase: TIA2EST22_00440.
- alpha-D-Glucose 6-phosphate <=> beta-D-Fructose 6-phosphate (R02740, EC 5.3.1.9). Catalysed by glucose-6-phosphate isomerase: pgi.
- D-Ribose <=> D-Ribose 5-phosphate. ATP + D-Ribose <=> ADP + D-Ribose 5-phosphate (R01051, EC 2.7.1.15). Catalysed by ribokinase: TIA2EST22_00095, TIA2EST22_06025.
- alpha-D-Ribose 1-phosphate <=> D-Ribose 5-phosphate (R01057, EC 5.4.2.2). Catalysed by phosphoglucomutase: TIA2EST22_05490.
- 2-Deoxy-D-ribose 5-phosphate <=> D-Glyceraldehyde 3-phosphate. 2-Deoxy-D-ribose 5-phosphate <=> D-Glyceraldehyde 3-phosphate + Acetaldehyde (R01066, EC 4.1.2.4). Catalysed by deoxyribose-phosphate aldolase: TIA2EST22_06040, TIA2EST22_10000.
- Deoxyribose <=> 2-Deoxy-D-ribose 5-phosphate. 2-Deoxy-D-ribose 5-phosphate + ADP <=> Deoxyribose + ATP (R02750, EC 2.7.1.15). Catalysed by ribokinase: TIA2EST22_00095, TIA2EST22_06025.

## Modules complete in this genome
- Glucuronate degradation, glucuronate => pyruvate + glyceraldehyde-3P (M00061)
- Pentose phosphate pathway (Pentose phosphate cycle) (M00004)
- PRPP biosynthesis, ribose-5P => PRPP (M00005)
- Pentose phosphate pathway, oxidative phase, glucose-6P => ribulose-5P (M00006)
- Pentose phosphate pathway, non-oxidative phase, fructose-6P => ribose-5P (M00007)
